Unassigned in an organism or community that the file does not name
Subsystem of iLF82_1304 (pascalaldo/bigg_models_data), a genome-scale metabolic model of an organism or community that the file does not name. It holds 28 reactions and 33 genes.

1. aconitate isomerase (spontaneous), EC 5.3.3.7
   trans-Aconitate <=> cis-Aconitate  (cytosol)
   Genes: none (spontaneous)

2. Trans-aconitate methyltransferase, EC 2.1.1.144
   S-Adenosyl-L-methionine + trans-Aconitate => S-Adenosyl-L-homocysteine + E-3-carboxy-2-pentenedioate 6-methyl ester  (cytosol)
   Genes: LF82_2217

3. apolipoprotein N-acyltransferase (phosphatidylethanolamine, periplasm)
   phosphatidylethanolamine (dihexadecanoyl, n-C16:0) + applipoprotein => lipoprotein + 2-Acyl-sn-glycero-3-phosphoethanolamine (n-C16:0)  (periplasm)
   Genes: LF82_1210 and LF82_1221

4. apolipoprotein N-acyltransferase (phosphatidylglycerol, periplasm)
   applipoprotein + Phosphatidylglycerol (dihexadecanoyl, n-C16:0) => 2-Acyl-sn-glycero-3-phosphoglycerol (n-C16:0) + lipoprotein  (periplasm)
   Genes: LF82_1210 and LF82_1221

5. ATP maintenance requirement, EC 3.6.1.15, 3.6.1.3, 3.6.1.5
   H2O + ATP => Phosphate + H+ + ADP  (cytosol)

6. catalase, EC 1.11.1.21, 1.11.1.6
   2 Hydrogen peroxide => 2 H2O + O2  (cytosol)
   Genes: LF82_1136 or LF82_1137 Closed in the default model.

7. Carbamate kinase, EC 2.7.2.2
   CO2 + Ammonium + ATP <=> Carbamoyl phosphate + 2 H+ + ADP  (cytosol)
   Genes: LF82_2569 or LF82_2518 or LF82_3644

8. choline dehydrogenase, EC 1.1.1, 1.1.1.1
   Choline + NAD+ => Betaine aldehyde + H+ + NADH  (cytosol)
   Genes: LF82_0219

9. betaine-aldehyde dehydrogenase, EC 1.2.1.8
   H2O + Betaine aldehyde + NAD+ => NADH + Glycine betaine + 2 H+  (cytosol)
   Genes: LF82_0220

10. betaine-aldehyde dehydrogenase, EC 1.2.1.8
   H2O + Betaine aldehyde + NADP+ => NADPH + 2 H+ + Glycine betaine  (cytosol)
   Genes: LF82_0220

11. Cyanide sulfurtransferase, EC 2.8.1.1
   Hydrogen cyanide + Thiosulfate => Sulfite + H+ + Thiocyanate  (cytosol)
   Genes: LF82_0867

12. DsbA protein reoxidation reaction (aerobic)
   Ubiquinone-8 [cytosol] + periplasmic protein disulfide isomerase I (reduced) [periplasm] => periplasmic protein disulfide isomerase I (oxidized) [periplasm] + Ubiquinol-8 [cytosol]
   Genes: LF82_0521 and LF82_0522

13. DsbA protein reoxidation reaction (anaerobic)
   periplasmic protein disulfide isomerase I (reduced) [periplasm] + Menaquinone 8 [cytosol] => Menaquinol 8 [cytosol] + periplasmic protein disulfide isomerase I (oxidized) [periplasm]
   Genes: LF82_0521 and LF82_0522

14. DsbC:glutathione thiotransferase
   2 Reduced glutathione + protein disulfide isomerase II (oxidized) => protein disulfide isomerase II (reduced) + Oxidized glutathione  (periplasm)
   Genes: LF82_0523

15. DsbD reductase
   fused thiol:disulfide interchange protein (oxidized) + Reduced thioredoxin => Oxidized thioredoxin + fused thiol:disulfide interchange protein (reduced)  (cytosol)
   Genes: (LF82_0491 and LF82_2324) or (LF82_0491 and LF82_2322)

16. DsbG:glutathione thiotransferase
   periplasmic disulfide isomerase/thiol-disulphide oxidase (oxidized) + 2 Reduced glutathione => periplasmic disulfide isomerase/thiol-disulphide oxidase (reduced) + Oxidized glutathione  (periplasm)
   Genes: LF82_0524

17. flavodoxin reductase (NADPH)
   NADPH + 2 flavodoxin semi oxidized => H+ + 2 Flavodoxin reduced + NADP+  (cytosol)
   Genes: (LF82_0676 and LF82_0730) or (LF82_0677 and LF82_0730)

18. glutaredoxin reductase, EC 1.8.4.2
   glutaredoxin (oxidized) + 2 Reduced glutathione => Oxidized glutathione + glutaredoxin (reduced)  (cytosol)
   Genes: LF82_0927 or LF82_0928 or LF82_0929 or LF82_0926

19. glutathione peridoxase, EC 1.11.1.9
   Hydrogen peroxide + 2 Reduced glutathione => 2 H2O + Oxidized glutathione  (cytosol)
   Genes: LF82_0251

20. HCO3 equilibration reaction, EC 4.2.1.1
   CO2 + H2O <=> Bicarbonate + H+  (cytosol)
   Genes: LF82_0264

21. oxamate transcarbamoylase, EC 2.1.3.5
   Phosphate + Oxalureate => Carbamoyl phosphate + Oxamate  (cytosol)

22. Phosphonate hydrogenase (periplasm)
   H2O + Phosphonate => Phosphate + H2  (periplasm)
   Genes: LF82_1656

23. Selenophosphate synthase, EC 2.7.9.3
   H2O + Selenide + ATP => Selenophosphate + AMP + Phosphate  (cytosol)
   Genes: LF82_2113

24. superoxide dismutase, EC 1.15.1.1
   2 Superoxide anion + 2 H+ => Hydrogen peroxide + O2  (cytosol)
   Genes: LF82_2147 or LF82_2148 Closed in the default model.

25. superoxide dismutase, EC 1.15.1.1
   2 H+ + 2 Superoxide anion => O2 + Hydrogen peroxide  (periplasm)
   Genes: LF82_2149 Closed in the default model.

26. hydrogen peroxide reductase (thioredoxin), EC 1.11.1.15, 1.11.1.16
   Hydrogen peroxide + Reduced thioredoxin => 2 H2O + Oxidized thioredoxin  (cytosol)
   Genes: (LF82_0209 and LF82_2322) or (LF82_0209 and LF82_2324) or LF82_0251

27. uricase, EC 1.7.3.3
   2 H2O + Urate + O2 => Hydrogen peroxide + CO2 + Allantoin  (cytosol)

28. flavodoxin reductase NADPH, EC 1.19.1.1, 1.19.1.
   flavodoxin-oxidized + NADPH + H+ => flavodoxin-reduced + NADP+  (cytosol)
   Genes: (LF82_0676 and LF82_0730) or (LF82_0677 and LF82_0730)

Genes: LF82_2217, LF82_1210, LF82_1221, LF82_0220, LF82_1136, LF82_1137, LF82_2569, LF82_2518, LF82_3644, LF82_0219, LF82_0867, LF82_0521, LF82_0522, LF82_0523, LF82_0491, LF82_2324, LF82_2322, LF82_0524, LF82_0676, LF82_0730, LF82_0677, LF82_0927, LF82_0928, LF82_0929, LF82_0926, LF82_0251, LF82_0264, LF82_1656, LF82_2113, LF82_2147, LF82_2148, LF82_2149, LF82_0209